AGORA 1.03 Bacteroides xylanisolvens SD CC 1b: Purine catabolism
Organism: Bacteroides xylanisolvens SD CC 1b
11 reactions and 8 genes.

- 5-amino-1-(5-phospho-D-ribosyl)imidazole-4-carboxylate + proton → 5-amino-1-(5-phospho-D-ribosyl)imidazole + carbon dioxide in the cytosol. 5aizc decarboxylase, encoded by 702447.3.peg.3903.
- 5-Hydroxy-2-oxo-4-ureido-2,5-dihydro-1H-imidazole-5-carboxylate + proton → (R)-Allantoin + carbon dioxide in the cytosol. R06605 (unclear reaction, KEGG), no gene assigned.
- 5-Hydroxy-2-oxo-4-ureido-2,5-dihydro-1H-imidazole-5-carboxylate + proton → Allantoin + carbon dioxide in the cytosol. 2-oxo-4-hydroxy-4-carboxy-5-ureidoimidazoline decarboxylase, no gene assigned.
- 5-Hydroxyisourate + Water ⇌ Allantoin + carbon dioxide in the cytosol. RE3352C, no gene assigned.
- Water + IMP → Inosine + hydrogenphosphate in the cytosol. 5-Nucleotidase (IMP) (EC 3.1.3.5, 3.1.3.99), encoded by 702447.3.peg.3728 or (702447.3.peg.4397 and 702447.3.peg.4398).
- Inosine + hydrogenphosphate ⇌ Hypoxanthine + alpha-D-Ribose 1-phosphate in the cytosol. Purine-Nucleoside Phosphorylase (Inosine) (EC 2.4.2.1, 2.4.2.15), encoded by 702447.3.peg.3184 or 702447.3.peg.4130.
- Deoxyinosine + hydrogenphosphate ⇌ 2-Deoxy-D-ribose 1-phosphate + Hypoxanthine in the cytosol. Purine-Nucleoside Phosphorylase (Deoxyinosine) (EC 2.4.2.1, 2.4.2.4), encoded by 702447.3.peg.3184 or 702447.3.peg.4130.
- 2-deoxyadenosine + hydrogenphosphate ⇌ 2-Deoxy-D-ribose 1-phosphate + Adenine in the cytosol. Purine-Nucleoside Phosphorylase (Deoxyadenosine) (EC 2.4.2.1), encoded by 702447.3.peg.3184 or 702447.3.peg.4130.
- Deoxyguanosine + hydrogenphosphate ⇌ 2-Deoxy-D-ribose 1-phosphate + Guanine in the cytosol. Purine-Nucleoside Phosphorylase (Deoxyguanosine) (EC 2.4.2.1, 2.4.2.4), encoded by 702447.3.peg.3184 or 702447.3.peg.4130.
- Guanosine + hydrogenphosphate ⇌ Guanine + alpha-D-Ribose 1-phosphate in the cytosol. Purine-Nucleoside Phosphorylase (Guanosine) (EC 2.4.2.1, 2.4.2.15), encoded by 702447.3.peg.3184 or 702447.3.peg.4130.
- 5-Phospho-alpha-D-ribose 1-diphosphate + Xanthine → Diphosphate + Xanthosine 5-phosphate in the cytosol. xanthine phosphoribosyltransferase (EC 2.4.2.22, 2.4.2.8), encoded by 702447.3.peg.1523 and 702447.3.peg.2648.